Model Exported from COBRA Toolbox (emilpaulitz/PCM): MetaCyc:vitamin E biosynthesis (tocotrienols)
Organism: an organism or community that the file does not name
11 reactions and 3 genes.

1. geranylgeranyl-diphosphate:homogentisate geranylgeranyltransferase, EC 2.5.1.116
   Geranylgeranyl_diphosphate + Homogentisate + 0.447296 prot_standard → Diphosphate, Pyrophosphate + 6-Geranylgeranyl-2-methylbenzene-1,4-diol + CO2, carbon dioxide  (chloroplast)
   Note: Imported from aragem model, gpr from Uniprot

2. delta-tocotrienol lyase (decyclizing) (reversible), EC 5.5.1.24
   6-Geranylgeranyl-2-methylbenzene-1,4-diol + 0.513964 prot_Q94FY7 → delta-Tocotrienol  (chloroplast)
   Genes: At4g32770

3. S-adenosyl-L-methionine:delta-tocotrienol 5-O-methyltransferase, EC 2.1.1.95
   delta-Tocotrienol + S-Adenosylmethionine + 352546 prot_Q9ZSK1 → H+, proton + beta-Tocotrienol + Adenosylhomocysteine  (chloroplast)
   Genes: At1g64970

4. S-adenosyl-L-methionine:gamma-tocotrienol 5-O-methyltransferase (reversible), EC 2.1.1.95
   H+, proton + alpha-Tocotrienol + Adenosylhomocysteine + 352546 prot_Q9ZSK1 → gamma-Tocotrienol + S-Adenosylmethionine  (chloroplast)
   Genes: At1g64970

5. S-adenosyl-L-methionine:gamma-tocotrienol 5-O-methyltransferase, EC 2.1.1.95
   gamma-Tocotrienol + S-Adenosylmethionine + 352546 prot_Q9ZSK1 → H+, proton + alpha-Tocotrienol + Adenosylhomocysteine  (chloroplast)
   Genes: At1g64970

6. S-adenosyl-L-methionine:delta-tocotrienol 5-O-methyltransferase (reversible), EC 2.1.1.95
   H+, proton + beta-Tocotrienol + Adenosylhomocysteine + 352546 prot_Q9ZSK1 → delta-Tocotrienol + S-Adenosylmethionine  (chloroplast)
   Genes: At1g64970

7. delta-tocotrienol lyase (decyclizing), EC 5.5.1.24
   delta-Tocotrienol + 0.476459 prot_Q94FY7 → 6-Geranylgeranyl-2-methylbenzene-1,4-diol  (chloroplast)
   Genes: At4g32770

8. S-adenosyl-L-methionine:6-geranylgeranyl-2-methylbenzene-1,4-diol C3-methyltransferase, EC 2.1.1.295
   6-Geranylgeranyl-2-methylbenzene-1,4-diol + S-Adenosylmethionine + 0.150496 prot_Q9LY74 → H+, proton + 6-Geranylgeranyl-2,3-dimethylbenzene-1,4-diol + Adenosylhomocysteine  (chloroplast)
   Genes: At3g63410

9. S-adenosyl-L-methionine:6-geranylgeranyl-2-methylbenzene-1,4-diol C3-methyltransferase (reversible), EC 2.1.1.295
   H+, proton + 6-Geranylgeranyl-2,3-dimethylbenzene-1,4-diol + Adenosylhomocysteine + 0.136487 prot_Q9LY74 → 6-Geranylgeranyl-2-methylbenzene-1,4-diol + S-Adenosylmethionine  (chloroplast)
   Genes: At3g63410

10. gamma-tocotrienol lyase (decyclizing) (reversible), EC 5.5.1.24
   6-Geranylgeranyl-2,3-dimethylbenzene-1,4-diol + 0.432861 prot_Q94FY7 → gamma-Tocotrienol  (chloroplast)
   Genes: At4g32770

11. gamma-tocotrienol lyase (decyclizing), EC 5.5.1.24
   gamma-Tocotrienol + 0.438621 prot_Q94FY7 → 6-Geranylgeranyl-2,3-dimethylbenzene-1,4-diol  (chloroplast)
   Genes: At4g32770

Genes: At1g64970, At4g32770, At3g63410